One subsystem of TBepi3475_SEED_model (celawson87/reverseEcology), a genome-scale metabolic model of an organism or community that the file does not name: 3 reactions and 3 genes.
The model file names no subsystems; reactions are grouped by the subsystem or pathway that their identifiers have in BiGG, VMH, KEGG or MetaCyc, so a group may be only a fragment of its pathway.

reaction | equation | compartment | EC | gene rule | PMID
L-Phenylalanine carboxy-lyase | H+ + L-Phenylalanine => Phenethylamine + CO2 | cytosol_0 | 4.1.1.53 | TBepi3475_CDS_605 | -
(S)-3-hydroxyacyl-CoA:NAD+ oxidoreductase | NAD + (3S)-3-Hydroxyadipyl-CoA <=> H+ + NADH + 3-Oxoadipyl-CoA | cytosol_0 | 1.1.1.35 | unknown gene and TBepi3475_CDS_572 | -
L-Phenylalanine:2-oxoglutarate aminotransferase | L-Phenylalanine + 2-Oxoglutarate <=> Phenylpyruvate + L-Glutamate | cytosol_0 | 2.6.1.58 | TBepi3475_CDS_759 and unknown gene | -

Subsystem: Phenylalanine metabolism